Path2Models BMID000000142078: Arginine and proline metabolism
Organism: Dehalococcoides mccartyi BTF08
21 reactions and 14 genes.
The model assigns no subsystems; reactions are grouped by the KEGG pathway of their KEGG reaction, so a group may be only a fragment of its pathway. Arrows are two-way because the pipeline did not curate directions.

1. 2-(Nomega-L-arginino)succinate arginine-lyase (fumarate-forming) (MNXR782_i), EC 4.3.2.1
   L-argininium(1+) + fumarate(2-) <=> (N(omega)-L-arginino)succinate(1-)  (intracellular)
   Genes: btf_1139
   KEGG R01086

2. L-Citrulline:L-aspartate ligase (AMP-forming) (MNXR783_i), EC 6.3.4.5
   H(+) + diphosphate(3-) + AMP + (N(omega)-L-arginino)succinate(1-) <=> L-citrulline zwitterion + ATP + L-aspartate(1-)  (intracellular)
   Genes: btf_1138
   KEGG R01954

3. Carbamoyl-phosphate:L-ornithine carbamoyltransferase (MNXR3940_i), EC 2.1.3.3
   H(+) + L-citrulline zwitterion + phosphate <=> L-ornithinium(1+) + carbamoyl phosphate(2-)  (intracellular)
   Genes: btf_1272
   KEGG R01398

4. N2-Acetyl-L-ornithine:L-glutamate N-acetyltransferase (MNXR33559_i), EC 2.3.1.35
   L-ornithinium(1+) + N-acetyl-L-glutamate(2-) <=> N(2)-acetyl-L-ornithine zwitterion + L-glutamate  (intracellular)
   Genes: btf_1134
   KEGG R02282

5. N2-Acetyl-L-ornithine amidohydrolase (MNXR437_i), EC 3.5.1.14, 3.5.1.16
   H2O + N(2)-acetyl-L-ornithine zwitterion <=> L-ornithinium(1+) + acetate  (intracellular)
   Genes: btf_1134
   KEGG R00669

6. L-ornithine ammonia-lyase (cyclizing; L-proline-forming) (MNXR3985_i), EC 4.3.1.12
   L-ornithinium(1+) <=> L-proline + NH4(+)  (intracellular)
   Genes: btf_92
   KEGG R00671

7. L-Glutamate:ammonia ligase (ADP-forming) (MNXR32767_i), EC 6.3.1.2
   H(+) + L-glutamine zwitterion + ADP + phosphate <=> NH4(+) + ATP + L-glutamate  (intracellular)
   Genes: btf_1024 or btf_1418
   KEGG R00253

8. acetyl-CoA:L-glutamate N-acetyltransferase (MNXR30582_i), EC 2.1.4.1, 2.3.1.1
   H(+) + CoA + N-acetyl-L-glutamate(2-) <=> acetyl-CoA(4-) + L-glutamate  (intracellular)
   Genes: btf_1134 or btf_422
   KEGG R00259

9. ATP:L-glutamate 5-phosphotransferase (MNXR32778_i), EC 2.7.2.11
   ATP + L-glutamate <=> L-gamma-glutamyl phosphate(2-) + ADP  (intracellular)
   Genes: btf_1160
   KEGG R00239

10. L-glutamate-5-semialdehyde:NADP+ 5-oxidoreductase (phosphorylating) (MNXR2454_i), EC 1.2.1.41
   H(+) + L-gamma-glutamyl phosphate(2-) + NADPH <=> L-glutamic 5-semialdehyde zwitterion + NADP(+) + phosphate  (intracellular)
   Genes: btf_1166
   KEGG R03313

11. N-acetyl-L-glutamate-5-semialdehyde:NADP+ 5-oxidoreductase (phosphrylating) (MNXR571_i), EC 1.2.1.38
   H(+) + N-acetyl-L-gamma-glutamyl phosphate(3-) + NADPH <=> 2-acetamido-5-oxopentanoate + NADP(+) + phosphate  (intracellular)
   Genes: btf_1566
   KEGG R03443

12. L-Proline:NADP+ 5-oxidoreductase (MNXR55820_i), EC 1.5.1.2
   2 H(+) + (S)-1-pyrroline-5-carboxylate + NADPH <=> L-proline + NADP(+)  (intracellular)
   Genes: btf_133
   KEGG R01251

13. trans-4-Hydroxy-L-proline:NADP+ 5-oxidoreductase (MNXR3012_i), EC 1.5.1.12, 1.5.1.2
   H(+) + H(+) + NADPH + 1-pyrroline-3-hydroxy-5-carboxylate <=> NADP(+) + trans-4-hydroxy-L-proline zwitterion  (intracellular)
   Genes: btf_133
   KEGG R03293

14. trans-4-Hydroxy-L-proline:NAD+ 5-oxidoreductase (MNXR3011_i), EC 1.5.1.12, 1.5.1.2
   H(+) + H(+) + NADH(2-) + 1-pyrroline-3-hydroxy-5-carboxylate <=> NAD(+) + trans-4-hydroxy-L-proline zwitterion  (intracellular)
   Genes: btf_133
   KEGG R03291

15. trans-4-Hydroxy-L-proline:(acceptor) oxidoreductase (MNXR59472_i), EC 1.5.-.-, 1.5.1.12, 1.5.99.8
   H(+) + FADH2 + 1-pyrroline-3-hydroxy-5-carboxylate <=> trans-4-hydroxy-L-proline zwitterion + FAD  (intracellular)
   Genes: btf_133
   KEGG R03295

16. L-Proline:NAD+ 5-oxidoreductase (MNXR4062_i), EC 1.5.1.2, 1.5.99.8
   H(+) + H(+) + NADH(2-) + (S)-1-pyrroline-5-carboxylate <=> L-proline + NAD(+)  (intracellular)
   Genes: btf_133
   KEGG R01248

17. L-glutamate:NAD+ oxidoreductase (deaminating) (MNXR32818_i), EC 1.4.1.2, 1.4.1.3, 1.4.1.4
   H2O + NAD(+) + L-glutamate <=> H(+) + NADH(2-) + NH4(+) + 2-oxoglutarate  (intracellular)
   Genes: btf_36
   KEGG R00243

18. L-Glutamate:NADP+ oxidoreductase (deaminating) (MNXR33333_i), EC 1.4.1.13, 1.4.1.2, 1.4.1.3, 1.4.1.4
   H2O + NADP(+) + L-glutamate <=> H(+) + NH4(+) + 2-oxoglutarate + NADPH  (intracellular)
   Genes: btf_36
   KEGG R00248

19. L-Glutamine amidohydrolase (MNXR32746_i), EC 1.4.1.13, 1.4.7.1, 3.5.1.2, 3.5.1.38, 4.3.3.6, 6.3.5.4, 6.3.5.5
   H2O + L-glutamine zwitterion <=> NH4(+) + L-glutamate  (intracellular)
   Genes: btf_1024 or btf_1418
   KEGG R00256

20. L-proline:(acceptor) oxidoreductase (MNXR56693_i), EC 1.5.99.8
   H(+) + AH2 + (S)-1-pyrroline-5-carboxylate <=> L-proline + an oxidized electron acceptor  (intracellular)
   Genes: btf_133
   KEGG R01253

21. ATP:N-acetyl-L-glutamate 5-phosphotransferase (MNXR382_i), EC 2.7.2.8
   ATP + N-acetyl-L-glutamate(2-) <=> N-acetyl-L-gamma-glutamyl phosphate(3-) + ADP  (intracellular)
   Genes: btf_1135
   KEGG R02649